# Sulfur cycle - Yersinia enterocolitica (type O:5) YE53/03
KEGG pathway yee01320
Organism: Yersinia enterocolitica (type O:5) YE53/03 (Prokaryotes > Bacteria > Enterobacteria > Yersinia)
Projected from a reference pathway through KEGG orthologs, so not all of it need apply to this organism.
Class: Pathway map

Assimilatory sulfate reduction, sulfate => H2S (module M00176, complete in this genome)
Step 1: Sulfate => Adenylyl sulfate. ATP + Sulfate <=> Diphosphate + Adenylyl sulfate (R00529, EC 2.7.7.4). Catalysed by sulfate adenylyltransferase subunit 1: cysN (YE5303_25771); sulfate adenylyltransferase subunit 2: cysD (YE5303_25781).
Step 2: Adenylyl sulfate => 3'-Phosphoadenylyl sulfate. ATP + Adenylyl sulfate <=> ADP + 3'-Phosphoadenylyl sulfate (R00509, EC 2.7.1.25). Catalysed by adenylylsulfate kinase: cysC (YE5303_25761).
Step 3: 3'-Phosphoadenylyl sulfate => Sulfite. Thioredoxin + 3'-Phosphoadenylyl sulfate <=> Thioredoxin disulfide + Sulfite + Adenosine 3',5'-bisphosphate (R02021, EC 1.8.4.8). Catalysed by phosphoadenosine phosphosulfate reductase: cysH (YE5303_25831).
Step 4: Sulfite => Hydrogen sulfide. Hydrogen sulfide + 3 NADP+ + 3 H2O <=> Sulfite + 3 NADPH + 3 H+ (R00858, EC 1.8.1.2). Catalysed by sulfite reductase (NADPH) flavoprotein alpha-component: cysJ (YE5303_25851); sulfite reductase (NADPH) hemoprotein beta-component: cysI (YE5303_25841).

Further reactions
* Hydrogen sulfide => L-Cysteine. O-Acetyl-L-serine + Hydrogen sulfide <=> L-Cysteine + Acetate (R00897, EC 2.5.1.47). Catalysed by cysteine synthase: cysK (YE5303_09651).
* Links Tetrathionate and Thiosulfate. Tetrathionate + 2 e- <=> 2 Thiosulfate (R10150). Catalysed by tetrathionate reductase subunit A: ttrA (YE5303_14571); tetrathionate reductase subunit B: ttrB (YE5303_14551); tetrathionate reductase subunit C: ttrC (YE5303_14561).

Modules complete in this genome
* Cysteine biosynthesis, serine => cysteine (M00021)
* Assimilatory sulfate reduction, sulfate => H2S (M00176)
